Metabolic pathways - Leishmania mexicana (part 2 of 5)
KEGG pathway lmi01100
Organism: Leishmania mexicana (Eukaryotes > Protists > Euglenozoa > Kinetoplasts)
Genes are placed on KEGG's reference pathway by orthology. The organism may not use every step.
Only part of this genome's gene assignments is listed here.

## GDP-Man biosynthesis, Man => GDP-Man (module M01015, complete in this genome)
1) D-Mannose <=> D-Mannose 6-phosphate. ATP + D-Mannose <=> ADP + D-Mannose 6-phosphate (R01326, EC 2.7.1.1). Catalysed by hexokinase: LMXM_21_0240, LMXM_21_0250.
2) D-Mannose 6-phosphate <=> D-Mannose 1-phosphate (R01818, EC 5.4.2.8). Catalysed by phosphomannomutase: LMXM_36_1960.
3) D-Mannose 1-phosphate <=> GDP-mannose. GTP + D-Mannose 1-phosphate <=> Diphosphate + GDP-mannose (R00885, EC 2.7.7.13). Catalysed by mannose-1-phosphate guanylyltransferase: LMXM_23_0110.

## Cysteine biosynthesis, serine => cysteine (module M00021, complete in this genome)
1) L-Serine <=> O-Acetyl-L-serine. L-Serine + Acetyl-CoA <=> O-Acetyl-L-serine + CoA (R00586, EC 2.3.1.30). Catalysed by serine O-acetyltransferase: LMXM_33_2850.
2) O-Acetyl-L-serine + Hydrogen sulfide <=> L-Cysteine. O-Acetyl-L-serine + Hydrogen sulfide <=> L-Cysteine + Acetate (R00897, EC 2.5.1.47). Catalysed by cysteine synthase: LMXM_36_3590.

## Polyamine biosynthesis, arginine => ornithine => putrescine (module M00134, complete in this genome)
1) L-Arginine <=> L-Ornithine. L-Arginine + H2O <=> L-Ornithine + Urea (R00551, EC 3.5.3.1). Catalysed by arginase: LMXM_34_1480.
2) L-Ornithine <=> Putrescine. L-Ornithine <=> Putrescine + CO2 (R00670, EC 4.1.1.17). Catalysed by ornithine decarboxylase: LMXM_12_0280.

## Proline degradation, proline => glutamate (module M00970, complete in this genome)
1) L-Proline <=> (S)-1-Pyrroline-5-carboxylate. L-Proline + Quinone <=> (S)-1-Pyrroline-5-carboxylate + Hydroquinone (R01253, EC 1.5.5.2). Catalysed by proline dehydrogenase: LMXM_26_1610.
2) (S)-1-Pyrroline-5-carboxylate <=> L-Glutamate 5-semialdehyde. L-Glutamate 5-semialdehyde <=> (S)-1-Pyrroline-5-carboxylate + H2O (R03314). Non-enzymatic.
3) L-Glutamate 5-semialdehyde <=> L-Glutamate. L-Glutamate 5-semialdehyde + NADP+ + H2O <=> L-Glutamate + NADPH + H+ (R13148, EC 1.2.1.88). Catalysed by 1-pyrroline-5-carboxylate dehydrogenase: LMXM_03_0200.

## UDP-Galf biosynthesis, UDP-Glc => UDP-Galf (module M01004, complete in this genome)
1) UDP-glucose <=> UDP-alpha-D-galactose (R00291, EC 5.1.3.2). Catalysed by UDP-glucose 4-epimerase: LMXM_32_2300.
2) UDP-alpha-D-galactose <=> UDP-alpha-D-galactofuranose (R00505, EC 5.4.99.9). Catalysed by UDP-galactopyranose mutase: LMXM_18_0200.

## GDP-L-Fuc biosynthesis, L-Fuc => GDP-L-Fuc (module M01001, complete in this genome)
1) L-Fucose <=> L-Fucose 1-phosphate. ATP + L-Fucose <=> ADP + L-Fucose 1-phosphate (R03161, EC 2.7.1.52). Catalysed by arabinokinase / fucokinase / arabinose-1-phosphate guanylyltransferase / fucose-1-phosphate guanylyltransferase: LMXM_16_0440, LMXM_16_0480.
2) L-Fucose 1-phosphate <=> GDP-L-fucose. GTP + L-Fucose 1-phosphate <=> Diphosphate + GDP-L-fucose (R01951, EC 2.7.7.30). Catalysed by arabinokinase / fucokinase / arabinose-1-phosphate guanylyltransferase / fucose-1-phosphate guanylyltransferase: LMXM_16_0440, LMXM_16_0480.

## Citrate cycle (TCA cycle, Krebs cycle) (module M00009, partly present)
1) Acetyl-CoA + Oxaloacetate <=> Citrate. Reaction R00351 (LMXM_18_0670, LMXM_18_0680), as in step 1 of module M00010.
2) Citrate <=> Isocitrate. Reaction R01325 (LMXM_18_0510), as in step 2 of module M00010. Then: Reaction R01900 (LMXM_18_0510), as in step 2 of module M00010. Alternatively: Reaction R01324 (LMXM_18_0510), as in step 2 of module M00010.
3) Isocitrate <=> 2-Oxoglutarate. Reaction R01899 (LMXM_10_0290, LMXM_32_2550), as in step 3 of module M00010. Then: Reaction R00268 (LMXM_10_0290, LMXM_32_2550), as in step 3 of module M00010. Alternatively: Reaction R00267 (LMXM_10_0290, LMXM_32_2550), as in step 3 of module M00010.
4) 2-Oxoglutarate + Enzyme N6-(lipoyl)lysine => [Dihydrolipoyllysine-residue succinyltransferase] S-succinyldihydrolipoyllysine. 2-Oxoglutarate + Thiamin diphosphate <=> 3-Carboxy-1-hydroxypropyl-ThPP + CO2 (R00621, EC 1.2.4.2). Catalysed by 2-oxoglutarate dehydrogenase E1 component: LMXM_27_0880, LMXM_36_3470. Then: 3-Carboxy-1-hydroxypropyl-ThPP + Enzyme N6-(lipoyl)lysine <=> [Dihydrolipoyllysine-residue succinyltransferase] S-succinyldihydrolipoyllysine + Thiamin diphosphate (R03316, EC 1.2.4.2). Catalysed by 2-oxoglutarate dehydrogenase E1 component: LMXM_27_0880, LMXM_36_3470. Alternatively: 2-Oxoglutarate + Enzyme N6-(lipoyl)lysine <=> [Dihydrolipoyllysine-residue succinyltransferase] S-succinyldihydrolipoyllysine + CO2 (R01700, EC 1.2.4.2). Catalysed by 2-oxoglutarate dehydrogenase E1 component: LMXM_27_0880, LMXM_36_3470.
5) [Dihydrolipoyllysine-residue succinyltransferase] S-succinyldihydrolipoyllysine => Succinyl-CoA + Enzyme N6-(dihydrolipoyl)lysine. Succinyl-CoA + Enzyme N6-(dihydrolipoyl)lysine <=> CoA + [Dihydrolipoyllysine-residue succinyltransferase] S-succinyldihydrolipoyllysine (R02570, EC 2.3.1.61). Catalysed by 2-oxoglutarate dehydrogenase E2 component (dihydrolipoamide succinyltransferase): LMXM_28_2420.
6) Enzyme N6-(dihydrolipoyl)lysine <=> Enzyme N6-(lipoyl)lysine. Enzyme N6-(dihydrolipoyl)lysine + NAD+ <=> Enzyme N6-(lipoyl)lysine + NADH + H+ (R07618, EC 1.8.1.4). Catalysed by dihydrolipoyl dehydrogenase: LMXM_08_29_1830, LMXM_30_2640, LMXM_30_2650, LMXM_31_3310.
7) Succinyl-CoA <=> Succinate. GTP + Succinate + CoA <=> GDP + Orthophosphate + Succinyl-CoA (R00432, EC 6.2.1.4). Catalysed by succinyl-CoA synthetase alpha subunit: LMXM_25_2130, LMXM_25_2140; succinyl-CoA synthetase beta subunit: LMXM_36_2950. Alternatively: ITP + Succinate + CoA <=> IDP + Orthophosphate + Succinyl-CoA (R00727, EC 6.2.1.4). Catalysed by succinyl-CoA synthetase alpha subunit: LMXM_25_2130, LMXM_25_2140; succinyl-CoA synthetase beta subunit: LMXM_36_2950.
8) Succinate <=> Fumarate. Quinone + Succinate <=> Hydroquinone + Fumarate (R02164, EC 1.3.5.1). Catalysed by succinate dehydrogenase (ubiquinone) flavoprotein subunit: LMXM_24_1630; succinate dehydrogenase (ubiquinone) iron-sulfur subunit: LMXM_15_0990.
9) Fumarate <=> (S)-Malate. (S)-Malate <=> Fumarate + H2O (R01082, EC 4.2.1.2). Catalysed by fumarate hydratase, class I: LMXM_24_0320.
10) (S)-Malate <=> Oxaloacetate. (S)-Malate + NAD+ <=> Oxaloacetate + NADH + H+ (R00342, EC 1.1.1.37). Catalysed by malate dehydrogenase: LMXM_28_2860; malate dehydrogenase: LMXM_19_0710, LMXM_33_0130, LMXM_33_0140, LMXM_33_0150, LMXM_33_0160.

## N-glycan precursor biosynthesis (module M00055, partly present)
1) Dolichyl phosphate <=> N-Acetyl-D-glucosaminyldiphosphodolichol. UDP-N-acetyl-alpha-D-glucosamine + Dolichyl phosphate <=> UMP + N-Acetyl-D-glucosaminyldiphosphodolichol (R05969, EC 2.7.8.15). Catalysed by UDP-N-acetylglucosamine--dolichyl-phosphate N-acetylglucosaminephosphotransferase: LMXM_36_4180.
2) N-Acetyl-D-glucosaminyldiphosphodolichol <=> N,N'-Chitobiosyldiphosphodolichol. UDP-N-acetyl-D-glucosamine + N-Acetyl-D-glucosaminyldiphosphodolichol <=> UDP + N,N'-Chitobiosyldiphosphodolichol (R05970, EC 2.4.1.141). Catalysed by beta-1,4-N-acetylglucosaminyltransferase: LMXM_29_0530.
3) N,N'-Chitobiosyldiphosphodolichol <=> (GlcNAc)2 (Man)1 (PP-Dol)1. GDP-D-mannose + N,N'-Chitobiosyldiphosphodolichol <=> GDP + G00003 (R05972, EC 2.4.1.142). Catalysed by beta-1,4-mannosyltransferase: LMXM_18_0900.
4) (GlcNAc)2 (Man)1 (PP-Dol)1 <=> (GlcNAc)2 (Man)2 (PP-Dol)1. GDP-D-mannose + G00003 <=> GDP + G00004 (R05973, EC 2.4.1.132). Catalysed by alpha-1,3/alpha-1,6-mannosyltransferase: LMXM_33_2420.
5) (GlcNAc)2 (Man)2 (PP-Dol)1 <=> (GlcNAc)2 (Man)3 (PP-Dol)1. GDP-D-mannose + G00004 <=> GDP + G00005 (R06238, EC 2.4.1.257). Catalysed by alpha-1,3/alpha-1,6-mannosyltransferase: LMXM_33_2420.
6) (GlcNAc)2 (Man)3 (PP-Dol)1 <=> (GlcNAc)2 (Man)4 (PP-Dol)1. G00005 + GDP-D-mannose <=> G10526 + GDP (R06127, EC 2.4.1.131). Catalysed by alpha-1,2-mannosyltransferase: LMXM_34_5250.
7) (GlcNAc)2 (Man)4 (PP-Dol)1 <=> (GlcNAc)2 (Man)5 (PP-Dol)1. G10526 + GDP-D-mannose <=> G00006 + GDP (R06128, EC 2.4.1.131). Catalysed by alpha-1,2-mannosyltransferase: LMXM_34_5250.
8) (GlcNAc)2 (Man)5 (PP-Dol)1 <=> (GlcNAc)2 (Man)6 (PP-Dol)1. Dolichyl phosphate D-mannose + G00006 <=> Dolichyl phosphate + G10595 (R06258, EC 2.4.1.258). Catalysed by alpha-1,3-mannosyltransferase: LMXM_36_2040.
9) (GlcNAc)2 (Man)6 (PP-Dol)1 <=> (GlcNAc)2 (Man)7 (PP-Dol)1. Dolichyl phosphate D-mannose + G10595 <=> Dolichyl phosphate + G10596 (R06259, EC 2.4.1.259). Catalysed by alpha-1,2-mannosyltransferase: LMXM_12_0160.
10) (GlcNAc)2 (Man)7 (PP-Dol)1 <=> (GlcNAc)2 (Man)8 (PP-Dol)1. Reaction R06260.
11) (GlcNAc)2 (Man)8 (PP-Dol)1 <=> (GlcNAc)2 (Man)9 (PP-Dol)1. Dolichyl phosphate D-mannose + G10597 <=> Dolichyl phosphate + G00007 (R06261, EC 2.4.1.261). Catalysed by alpha-1,2-mannosyltransferase: LMXM_12_0160.
12) From the substrate of step 1: Dolichyl phosphate <=> Dolichyl beta-D-glucosyl phosphate. Reaction R01005.
13) Dolichyl beta-D-glucosyl phosphate + (GlcNAc)2 (Man)9 (PP-Dol)1 <=> (Glc)1 (GlcNAc)2 (Man)9 (PP-Dol)1. Reaction R06262.
14) (Glc)1 (GlcNAc)2 (Man)9 (PP-Dol)1 <=> (Glc)2 (GlcNAc)2 (Man)9 (PP-Dol)1. Reaction R06263.
15) (Glc)2 (GlcNAc)2 (Man)9 (PP-Dol)1 <=> (Glc)3 (GlcNAc)2 (Man)9 (PP-Dol)1. Reaction R06264.

## Ergocalciferol biosynthesis, FPP => ergosterol/ergocalciferol (module M00102, partly present)
1) trans,trans-Farnesyl diphosphate <=> Presqualene diphosphate. 2 trans,trans-Farnesyl diphosphate <=> Diphosphate + Presqualene diphosphate (R00702, EC 2.5.1.21). Catalysed by farnesyl-diphosphate farnesyltransferase: LMXM_30_2940.
2) Presqualene diphosphate <=> Squalene. Presqualene diphosphate + NADPH + H+ <=> Diphosphate + Squalene + NADP+ (R02872, EC 2.5.1.21). Catalysed by farnesyl-diphosphate farnesyltransferase: LMXM_30_2940.
3) Squalene <=> (S)-2,3-Epoxysqualene. Squalene + Oxygen + [Reduced NADPH---hemoprotein reductase] <=> (S)-2,3-Epoxysqualene + [Oxidized NADPH---hemoprotein reductase] + H2O (R02874, EC 1.14.14.17). Catalysed by squalene monooxygenase: LMXM_13_1620.
4) (S)-2,3-Epoxysqualene <=> Lanosterol (R03199, EC 5.4.99.7). Catalysed by lanosterol synthase: LMXM_06_0650.
5) Lanosterol <=> 4,4-Dimethyl-5alpha-cholesta-8,14,24-trien-3beta-ol. Lanosterol + 3 [Reduced NADPH---hemoprotein reductase] + 3 Oxygen <=> 4,4-Dimethyl-5alpha-cholesta-8,14,24-trien-3beta-ol + Formate + 3 [Oxidized NADPH---hemoprotein reductase] + 4 H2O (R05640, EC 1.14.14.154). Catalysed by sterol 14alpha-demethylase: LMXM_11_1100.
6) 4,4-Dimethyl-5alpha-cholesta-8,14,24-trien-3beta-ol <=> 14-Demethyllanosterol. 14-Demethyllanosterol + NADP+ <=> 4,4-Dimethyl-5alpha-cholesta-8,14,24-trien-3beta-ol + NADPH + H+ (R05639, EC 1.3.1.70). Catalysed by Delta14-sterol reductase: LMXM_31_2320.
7) 14-Demethyllanosterol <=> 4alpha-Methylzymosterol-4-carboxylate. Reaction R07509.
8) 4alpha-Methylzymosterol-4-carboxylate <=> 3-Keto-4-methylzymosterol. Reaction R07494.
9) 3-Keto-4-methylzymosterol <=> 4alpha-Methylzymosterol. Reaction R07495.
10) 4alpha-Methylzymosterol <=> 4alpha-Carboxy-5alpha-cholesta-8,24-dien-3beta-ol. Reaction R12403.
11) 4alpha-Carboxy-5alpha-cholesta-8,24-dien-3beta-ol <=> Zymosterone. Reaction R12404.
12) Zymosterone <=> Zymosterol. Reaction R12405.
13) Zymosterol <=> Fecosterol. S-Adenosyl-L-methionine + Zymosterol <=> S-Adenosyl-L-homocysteine + Fecosterol (R04427, EC 2.1.1.41). Catalysed by sterol 24-C-methyltransferase: LMXM_36_2380, LMXM_36_2390.
14) Fecosterol <=> Episterol (R07497). Catalysed by C-8 sterol isomerase: LMXM_08_29_2140.
15) Episterol <=> 5-Dehydroepisterol. Episterol + 2 Ferrocytochrome b5 + Oxygen + 2 H+ <=> 5-Dehydroepisterol + 2 Ferricytochrome b5 + 2 H2O (R07491, EC 1.14.19.20). Catalysed by Delta7-sterol 5-desaturase: LMXM_23_1300.
16) 5-Dehydroepisterol <=> Ergosta-5,7,22,24(28)-tetraen-3beta-ol. Reaction R07506.
17) Ergosta-5,7,22,24(28)-tetraen-3beta-ol <=> Ergosterol. Ergosterol + NADP+ <=> Ergosta-5,7,22,24(28)-tetraen-3beta-ol + NADPH + H+ (R05641, EC 1.3.1.71). Catalysed by Delta24(24(1))-sterol reductase: LMXM_32_0680.
18) Ergosterol <=> Vitamin D2. Ergosterol + hn <=> Vitamin D2 (R03677). Non-enzymatic.

## Leucine degradation, leucine => acetoacetate + acetyl-CoA (module M00036, partly present)
1) L-Leucine <=> 4-Methyl-2-oxopentanoate. L-Leucine + 2-Oxoglutarate <=> 4-Methyl-2-oxopentanoate + L-Glutamate (R01090, EC 2.6.1.42). Catalysed by branched-chain amino acid aminotransferase: LMXM_27_2030, LMXM_27_2031, LMXM_27_2032.
2) 4-Methyl-2-oxopentanoate + Enzyme N6-(lipoyl)lysine => [Dihydrolipoyllysine-residue (2-methylpropanoyl)transferase] S-(3-methylbutanoyl)dihydrolipoyllysine. 4-Methyl-2-oxopentanoate + Thiamin diphosphate <=> 3-Methyl-1-hydroxybutyl-ThPP + CO2 (R07601, EC 1.2.4.4). Catalysed by 2-oxoisovalerate dehydrogenase E1 component subunit alpha: LMXM_21_1430; 2-oxoisovalerate dehydrogenase E1 component subunit beta: LMXM_34_0050. Then: 3-Methyl-1-hydroxybutyl-ThPP + Enzyme N6-(lipoyl)lysine <=> [Dihydrolipoyllysine-residue (2-methylpropanoyl)transferase] S-(3-methylbutanoyl)dihydrolipoyllysine + Thiamin diphosphate (R07602, EC 1.2.4.4). Catalysed by 2-oxoisovalerate dehydrogenase E1 component subunit alpha: LMXM_21_1430; 2-oxoisovalerate dehydrogenase E1 component subunit beta: LMXM_34_0050.
3) [Dihydrolipoyllysine-residue (2-methylpropanoyl)transferase] S-(3-methylbutanoyl)dihydrolipoyllysine <=> 3-Methylbutanoyl-CoA + Enzyme N6-(dihydrolipoyl)lysine. 3-Methylbutanoyl-CoA + Enzyme N6-(dihydrolipoyl)lysine <=> CoA + [Dihydrolipoyllysine-residue (2-methylpropanoyl)transferase] S-(3-methylbutanoyl)dihydrolipoyllysine (R04097, EC 2.3.1.168). Catalysed by 2-oxoisovalerate dehydrogenase E2 component (dihydrolipoyl transacylase): LMXM_05_0180.
4) Enzyme N6-(dihydrolipoyl)lysine <=> Enzyme N6-(lipoyl)lysine. Reaction R07618 (LMXM_08_29_1830, LMXM_30_2640, LMXM_30_2650, LMXM_31_3310), as in step 6 of module M00009.
5) From the product of step 3: 3-Methylbutanoyl-CoA <=> 3-Methylcrotonyl-CoA. 3-Methylbutanoyl-CoA + FAD <=> 3-Methylcrotonyl-CoA + FADH2 (R04095, EC 1.3.8.4, 1.3.8.7). Catalysed by acyl-CoA dehydrogenase: LMXM_06_0880; isovaleryl-CoA dehydrogenase: LMXM_27_0930.
6) 3-Methylcrotonyl-CoA <=> 3-Methylglutaconyl-CoA. ATP + 3-Methylcrotonyl-CoA + HCO3- <=> ADP + Orthophosphate + 3-Methylglutaconyl-CoA (R04138, EC 6.4.1.4). Catalysed by 3-methylcrotonyl-CoA carboxylase alpha subunit: LMXM_30_3130; 3-methylcrotonyl-CoA carboxylase beta subunit: LMXM_11_0590.
7) 3-Methylglutaconyl-CoA <=> (S)-3-Hydroxy-3-methylglutaryl-CoA. (S)-3-Hydroxy-3-methylglutaryl-CoA <=> 3-Methylglutaconyl-CoA + H2O (R02085, EC 4.2.1.18). Catalysed by methylglutaconyl-CoA hydratase: LMXM_34_0360.
8) (S)-3-Hydroxy-3-methylglutaryl-CoA <=> Acetoacetate. Reaction R01360.

## Methionine biosynthesis, aspartate => homoserine => methionine (module M00017, partly present)
1) L-Aspartate <=> 4-Phospho-L-aspartate. Reaction R00480.
2) 4-Phospho-L-aspartate <=> L-Aspartate 4-semialdehyde. Reaction R02291.
3) L-Aspartate 4-semialdehyde <=> L-Homoserine. L-Homoserine + NAD+ <=> L-Aspartate 4-semialdehyde + NADH + H+ (R01773, EC 1.1.1.3). Catalysed by homoserine dehydrogenase: LMXM_07_0260. Alternatively: L-Homoserine + NADP+ <=> L-Aspartate 4-semialdehyde + NADPH + H+ (R01775, EC 1.1.1.3). Catalysed by homoserine dehydrogenase: LMXM_07_0260.
4) L-Homoserine <=> O-Succinyl-L-homoserine. Reaction R01777.
5) O-Succinyl-L-homoserine <=> L-Cystathionine. Reaction R03260.
6) From the product of step 3: L-Homoserine <=> O-Phospho-L-homoserine. ATP + L-Homoserine <=> ADP + O-Phospho-L-homoserine (R01771, EC 2.7.1.39). Catalysed by homoserine kinase: LMXM_29_3080.
7) O-Phospho-L-homoserine <=> L-Cystathionine. Reaction R13363.
8) L-Cystathionine <=> L-Homocysteine. L-Cystathionine + H2O <=> L-Homocysteine + Ammonia + Pyruvate (R01286, EC 4.4.1.13). Catalysed by kynurenine---oxoglutarate transaminase / cysteine-S-conjugate beta-lyase / glutamine---phenylpyruvate transaminase: LMXM_32_1330; cysteine-S-conjugate beta-lyase: LMXM_14_0460, LMXM_31_2640.
9) L-Homocysteine <=> L-Methionine. 5-Methyltetrahydrofolate + L-Homocysteine <=> Tetrahydrofolate + L-Methionine (R00946, EC 2.1.1.13). Catalysed by 5-methyltetrahydrofolate--homocysteine methyltransferase: LMXM_07_0090. Alternatively: 5-Methyltetrahydropteroyltri-L-glutamate + L-Homocysteine <=> Tetrahydropteroyltri-L-glutamate + L-Methionine (R04405, EC 2.1.1.14). Catalysed by 5-methyltetrahydropteroyltriglutamate--homocysteine methyltransferase: LMXM_30_0010.

## C5 isoprenoid biosynthesis, mevalonate pathway (module M00095, partly present)
1) Acetyl-CoA <=> Acetoacetyl-CoA. Reaction R00238 (LMXM_23_0690, LMXM_30_1630, LMXM_30_1640), as in step 28 of module M00087.
2) Acetoacetyl-CoA + Acetyl-CoA <=> (S)-3-Hydroxy-3-methylglutaryl-CoA. Reaction R01978.
3) (S)-3-Hydroxy-3-methylglutaryl-CoA <=> (R)-Mevalonate. (R)-Mevalonate + CoA + 2 NADP+ <=> (S)-3-Hydroxy-3-methylglutaryl-CoA + 2 NADPH + 2 H+ (R02082, EC 1.1.1.34). Catalysed by hydroxymethylglutaryl-CoA reductase (NADPH): LMXM_29_3190.
4) (R)-Mevalonate <=> (R)-5-Phosphomevalonate. ATP + (R)-Mevalonate <=> ADP + (R)-5-Phosphomevalonate (R02245, EC 2.7.1.36). Catalysed by mevalonate kinase: LMXM_30_0560.
5) (R)-5-Phosphomevalonate <=> (R)-5-Diphosphomevalonate. ATP + (R)-5-Phosphomevalonate <=> ADP + (R)-5-Diphosphomevalonate (R03245, EC 2.7.4.2). Catalysed by phosphomevalonate kinase: LMXM_15_1460.
6) (R)-5-Diphosphomevalonate <=> Isopentenyl diphosphate. ATP + (R)-5-Diphosphomevalonate <=> ADP + Orthophosphate + Isopentenyl diphosphate + CO2 (R01121, EC 4.1.1.33). Catalysed by diphosphomevalonate decarboxylase: LMXM_18_0020.
7) Isopentenyl diphosphate <=> Dimethylallyl diphosphate (R01123, EC 5.3.3.2). Catalysed by isopentenyl-diphosphate Delta-isomerase: LMXM_34_5330.

## Coenzyme A biosynthesis, pantothenate => CoA (module M00120, partly present)
1) Pantothenate <=> D-4'-Phosphopantothenate. ATP + Pantothenate <=> ADP + D-4'-Phosphopantothenate (R03018, EC 2.7.1.33). Catalysed by type II pantothenate kinase: LMXM_28_0140.
2) D-4'-Phosphopantothenate <=> (R)-4'-Phosphopantothenoyl-L-cysteine. ATP + D-4'-Phosphopantothenate + L-Cysteine <=> AMP + Diphosphate + (R)-4'-Phosphopantothenoyl-L-cysteine (R04230, EC 6.3.2.51). Catalysed by phosphopantothenate---cysteine ligase (ATP): LMXM_25_1900.
3) (R)-4'-Phosphopantothenoyl-L-cysteine <=> Pantetheine 4'-phosphate. (R)-4'-Phosphopantothenoyl-L-cysteine <=> Pantetheine 4'-phosphate + CO2 (R03269, EC 4.1.1.36). Catalysed by phosphopantothenoylcysteine decarboxylase: LMXM_29_1540.
4) Pantetheine 4'-phosphate <=> Dephospho-CoA. Reaction R03035.
5) Dephospho-CoA <=> CoA. ATP + Dephospho-CoA <=> ADP + CoA (R00130, EC 2.7.1.24). Catalysed by dephospho-CoA kinase: LMXM_22_1530.

## C4-dicarboxylic acid cycle, NAD - malic enzyme type (module M00171, partly present)
1) Phosphoenolpyruvate <=> Oxaloacetate. Reaction R00345.
2) Oxaloacetate <=> L-Aspartate. L-Aspartate + 2-Oxoglutarate <=> Oxaloacetate + L-Glutamate (R00355, EC 2.6.1.1). Catalysed by aspartate aminotransferase, cytoplasmic: LMXM_34_0820; aspartate aminotransferase, mitochondrial: LMXM_24_0370.
3) L-Aspartate <=> Oxaloacetate. Reaction R00355 (LMXM_34_0820, LMXM_24_0370), as in step 2 of module M00171.
4) Oxaloacetate <=> (S)-Malate. Reaction R00342 (LMXM_28_2860, LMXM_19_0710, LMXM_33_0130, LMXM_33_0140, LMXM_33_0150, LMXM_33_0160), as in step 10 of module M00009.
5) (S)-Malate <=> Pyruvate. Reaction R00214.
6) Pyruvate <=> L-Alanine. L-Alanine + 2-Oxoglutarate <=> Pyruvate + L-Glutamate (R00258, EC 2.6.1.2). Catalysed by alanine transaminase: LMXM_12_0630.
7) L-Alanine <=> Pyruvate. Reaction R00258 (LMXM_12_0630), as in step 6 of module M00171.
8) Pyruvate <=> Phosphoenolpyruvate. ATP + Pyruvate + Orthophosphate <=> AMP + Phosphoenolpyruvate + Diphosphate (R00206, EC 2.7.9.1). Catalysed by pyruvate, orthophosphate dikinase: LMXM_11_1000.

## Inositol phosphate metabolism, PI=> PIP2 => Ins(1,4,5)P3 => Ins(1,3,4,5)P4 (module M00130, partly present)
1) 1-Phosphatidyl-D-myo-inositol <=> 1-Phosphatidyl-1D-myo-inositol 4-phosphate. ATP + 1-Phosphatidyl-D-myo-inositol <=> ADP + 1-Phosphatidyl-1D-myo-inositol 4-phosphate (R03361, EC 2.7.1.67). Catalysed by phosphatidylinositol 4-kinase A: LMXM_08_29_1450; phosphatidylinositol 4-kinase B: LMXM_33_3590.
2) 1-Phosphatidyl-1D-myo-inositol 4-phosphate <=> 1-Phosphatidyl-D-myo-inositol 4,5-bisphosphate. ATP + 1-Phosphatidyl-1D-myo-inositol 4-phosphate <=> ADP + 1-Phosphatidyl-D-myo-inositol 4,5-bisphosphate (R03469, EC 2.7.1.68). Catalysed by 1-phosphatidylinositol-4-phosphate 5-kinase: LMXM_33_3090.
3) 1-Phosphatidyl-D-myo-inositol 4,5-bisphosphate <=> D-myo-Inositol 1,4,5-trisphosphate. 1-Phosphatidyl-D-myo-inositol 4,5-bisphosphate + H2O <=> D-myo-Inositol 1,4,5-trisphosphate + 1,2-Diacyl-sn-glycerol (R03435, EC 3.1.4.11). Catalysed by phosphatidylinositol phospholipase C, delta: LMXM_29_2950.
4) D-myo-Inositol 1,4,5-trisphosphate <=> 1D-myo-Inositol 1,3,4,5-tetrakisphosphate. Reaction R03433.

## Sphingosine biosynthesis (module M00099, partly present)
1) Palmitoyl-CoA <=> 3-Dehydrosphinganine. Palmitoyl-CoA + L-Serine <=> 3-Dehydrosphinganine + CoA + CO2 (R01281, EC 2.3.1.50). Catalysed by serine palmitoyltransferase: LMXM_33_3740, LMXM_34_0320.
2) 3-Dehydrosphinganine <=> Sphinganine. Sphinganine + NADP+ <=> 3-Dehydrosphinganine + NADPH + H+ (R02978, EC 1.1.1.102). Catalysed by 3-dehydrosphinganine reductase: LMXM_34_0330.
3) Sphinganine <=> Dihydroceramide. Reaction R06517.
4) Dihydroceramide <=> N-Acylsphingosine. Dihydroceramide + 2 Ferrocytochrome b5 + Oxygen + 2 H+ <=> N-Acylsphingosine + 2 Ferricytochrome b5 + 2 H2O (R06519, EC 1.14.19.17). Catalysed by sphingolipid 4-desaturase/C4-monooxygenase: LMXM_26_1670, LMXM_26_1700, LmxM_26_1690_1.
5) N-Acylsphingosine <=> Sphingosine. Reaction R01494.

## Galactose degradation, Leloir pathway, galactose => alpha-D-glucose-1P (module M00632, partly present)
1) D-Galactose <=> alpha-D-Galactose (R10619, EC 5.1.3.3). Catalysed by aldose 1-epimerase: LMXM_23_0430, LMXM_34_0970, LMXM_34_0980.
2) alpha-D-Galactose <=> alpha-D-Galactose 1-phosphate. ATP + alpha-D-Galactose <=> ADP + alpha-D-Galactose 1-phosphate (R01092, EC 2.7.1.6). Catalysed by galactokinase: LMXM_34_2740.
3) alpha-D-Galactose 1-phosphate + UDP-glucose <=> UDP-alpha-D-galactose + D-Glucose 1-phosphate. Reaction R00955.
4) UDP-alpha-D-galactose <=> UDP-glucose. Reaction R00291 (LMXM_32_2300), as in step 1 of module M01004.

## N-glycan precursor trimming (module M00073, partly present)
1) (Glc)3 (GlcNAc)2 (Man)9 (Asn)1 <=> (Glc)2 (GlcNAc)2 (Man)9 (Asn)1. H2O + G00009 <=> beta-D-Glucose + G00171 (R05979, EC 3.2.1.106). Catalysed by mannosyl-oligosaccharide glucosidase: LMXM_28_2200.
2) (Glc)2 (GlcNAc)2 (Man)9 (Asn)1 <=> (Glc)1 (GlcNAc)2 (Man)9 (Asn)1. H2O + G00171 <=> D-Glucose + G00010 (R05980, EC 3.2.1.207). Catalysed by mannosyl-oligosaccharide alpha-1,3-glucosidase: LMXM_18_0090.
3) (Glc)1 (GlcNAc)2 (Man)9 (Asn)1 <=> (GlcNAc)2 (Man)9 (Asn)1. H2O + G00010 <=> D-Glucose + G00011 (R05981, EC 3.2.1.207). Catalysed by mannosyl-oligosaccharide alpha-1,3-glucosidase: LMXM_18_0090.
4) (GlcNAc)2 (Man)9 (Asn)1 <=> (GlcNAc)2 (Man)8 (Asn)1. Reaction R06722.
5) (GlcNAc)2 (Man)8 (Asn)1 <=> (GlcNAc)2 (Man)5 (Asn)1. Reaction R12479.

## C10-C20 isoprenoid biosynthesis, bacteria (module M00364, partly present)
1) Dimethylallyl diphosphate + Isopentenyl diphosphate <=> Geranyl diphosphate. Dimethylallyl diphosphate + Isopentenyl diphosphate <=> Diphosphate + Geranyl diphosphate (R01658, EC 2.5.1.1). Catalysed by farnesyl diphosphate synthase: LMXM_22_1360.
2) Geranyl diphosphate + Isopentenyl diphosphate <=> trans,trans-Farnesyl diphosphate. Geranyl diphosphate + Isopentenyl diphosphate <=> Diphosphate + trans,trans-Farnesyl diphosphate (R02003, EC 2.5.1.10). Catalysed by farnesyl diphosphate synthase: LMXM_22_1360.
3) trans,trans-Farnesyl diphosphate + Isopentenyl diphosphate <=> Geranylgeranyl diphosphate. Reaction R02061.

## Inositol phosphate metabolism, Ins(1,3,4,5)P4 => Ins(1,3,4)P3 => myo-inositol (module M00131, partly present)
1) 1D-myo-Inositol 1,3,4,5-tetrakisphosphate <=> 1D-myo-Inositol 1,3,4-trisphosphate. 1D-myo-Inositol 1,3,4,5-tetrakisphosphate + H2O <=> 1D-myo-Inositol 1,3,4-trisphosphate + Orthophosphate (R03430, EC 3.1.3.56). Catalysed by inositol polyphosphate 5-phosphatase INPP5A: LMXM_11_1010.
2) 1D-myo-Inositol 1,3,4-trisphosphate <=> D-myo-Inositol 3,4-bisphosphate. Reaction R03427.
3) D-myo-Inositol 3,4-bisphosphate <=> 1D-myo-Inositol 3-phosphate. Reaction R04372.
4) 1D-myo-Inositol 3-phosphate <=> myo-Inositol. 1D-myo-Inositol 3-phosphate + H2O <=> myo-Inositol + Orthophosphate (R01187, EC 3.1.3.25). Catalysed by myo-inositol-1(or 4)-monophosphatase: LMXM_17_1390.

## Glutathione biosynthesis, glutamate => glutathione (module M00118, partly present)
1) L-Glutamate <=> gamma-L-Glutamyl-L-cysteine. ATP + L-Glutamate + L-Cysteine <=> ADP + Orthophosphate + gamma-L-Glutamyl-L-cysteine (R00894, EC 6.3.2.2). Catalysed by glutamate---cysteine ligase catalytic subunit: LMXM_18_1660.
2) gamma-L-Glutamyl-L-cysteine <=> Glutathione. ATP + gamma-L-Glutamyl-L-cysteine + Glycine <=> ADP + Orthophosphate + Glutathione (R00497, EC 6.3.2.3). Catalysed by glutathione synthase: LMXM_14_0910.

## Triacylglycerol biosynthesis (module M00089, partly present)
1) sn-Glycerol 3-phosphate <=> 1-Acyl-sn-glycerol 3-phosphate. sn-Glycerol 3-phosphate + Acyl-CoA <=> 1-Acyl-sn-glycerol 3-phosphate + CoA (R00851, EC 2.3.1.15). Catalysed by glycerol-3-phosphate O-acyltransferase / dihydroxyacetone phosphate acyltransferase: LMXM_03_0080.
2) 1-Acyl-sn-glycerol 3-phosphate <=> Phosphatidate. Reaction R02241.
3) Phosphatidate <=> 1,2-Diacyl-sn-glycerol. Phosphatidate + H2O <=> 1,2-Diacyl-sn-glycerol + Orthophosphate (R02239, EC 3.1.3.4). Catalysed by phospholipid phosphatase: LMXM_18_0440; phosphatidate phosphatase LPIN: LMXM_06_0830.
4) 1,2-Diacyl-sn-glycerol <=> Triacylglycerol. Reaction R02251.

## Phosphatidylethanolamine (PE) biosynthesis, ethanolamine => PE (module M00092, partly present)
1) Ethanolamine <=> Ethanolamine phosphate. Reaction R01468.
2) Ethanolamine phosphate <=> CDP-ethanolamine. CTP + Ethanolamine phosphate <=> Diphosphate + CDP-ethanolamine (R02038, EC 2.7.7.14). Catalysed by ethanolamine-phosphate cytidylyltransferase: LMXM_31_0890.
3) CDP-ethanolamine <=> Phosphatidylethanolamine. CDP-ethanolamine + 1,2-Diacyl-sn-glycerol <=> CMP + Phosphatidylethanolamine (R02057, EC 2.7.8.1). Catalysed by ethanolaminephosphotransferase: LMXM_03_0821, LMXM_36_5900.

## Phosphatidylethanolamine (PE) biosynthesis, PA => PS => PE (module M00093, partly present)
1) Phosphatidate <=> CDP-diacylglycerol. CTP + Phosphatidate <=> Diphosphate + CDP-diacylglycerol (R01799, EC 2.7.7.41). Catalysed by phosphatidate cytidylyltransferase: LMXM_26_1620.
2) CDP-diacylglycerol <=> Phosphatidylserine. Reaction R01800.
3) Phosphatidylserine <=> Phosphatidylethanolamine. Phosphatidylserine <=> Phosphatidylethanolamine + CO2 (R02055, EC 4.1.1.65). Catalysed by phosphatidylserine decarboxylase: LMXM_34_4590.

## Further reactions
* Acetyl-[acyl-carrier protein] + Malonyl-[acyl-carrier protein] <=> Acetoacetyl-[acp]. Acetyl-[acyl-carrier protein] + Malonyl-[acyl-carrier protein] <=> Acetoacetyl-[acp] + CO2 + Acyl-carrier protein (R04355, EC 2.3.1.179). Catalysed by 3-oxoacyl-[acyl-carrier-protein] synthase II: LMXM_32_2720.
* Acetoacetyl-[acp] <=> (3R)-3-Hydroxybutanoyl-[acyl-carrier protein]. (3R)-3-Hydroxybutanoyl-[acyl-carrier protein] + NADP+ <=> Acetoacetyl-[acp] + NADPH + H+ (R04533, EC 1.1.1.100). Catalysed by 3-oxoacyl-[acyl-carrier protein] reductase: LMXM_27_2440.
* But-2-enoyl-[acyl-carrier protein] <=> Butyryl-[acp]. Butyryl-[acp] + NAD+ <=> But-2-enoyl-[acyl-carrier protein] + NADH + H+ (R04429, EC 1.3.1.9). Catalysed by enoyl-[acyl-carrier protein] reductase II: LMXM_33_0610.
* Butyryl-[acp] + Malonyl-[acyl-carrier protein] <=> 3-Oxohexanoyl-[acp]. Butyryl-[acp] + Malonyl-[acyl-carrier protein] <=> 3-Oxohexanoyl-[acp] + CO2 + Acyl-carrier protein (R04952, EC 2.3.1.179). Catalysed by 3-oxoacyl-[acyl-carrier-protein] synthase II: LMXM_32_2720.
* 3-Oxohexanoyl-[acp] <=> (3R)-3-Hydroxyhexanoyl-[acyl-carrier protein]. (3R)-3-Hydroxyhexanoyl-[acyl-carrier protein] + NADP+ <=> 3-Oxohexanoyl-[acp] + NADPH + H+ (R04953, EC 1.1.1.100). Catalysed by 3-oxoacyl-[acyl-carrier protein] reductase: LMXM_27_2440.
* trans-Hex-2-enoyl-[acp] <=> Hexanoyl-[acp]. Hexanoyl-[acp] + NAD+ <=> trans-Hex-2-enoyl-[acp] + NADH + H+ (R04955, EC 1.3.1.9). Catalysed by enoyl-[acyl-carrier protein] reductase II: LMXM_33_0610.
* Hexanoyl-[acp] + Malonyl-[acyl-carrier protein] <=> 3-Oxooctanoyl-[acp]. Hexanoyl-[acp] + Malonyl-[acyl-carrier protein] <=> 3-Oxooctanoyl-[acp] + CO2 + Acyl-carrier protein (R04957, EC 2.3.1.179). Catalysed by 3-oxoacyl-[acyl-carrier-protein] synthase II: LMXM_32_2720.
* 3-Oxooctanoyl-[acp] <=> (3R)-3-Hydroxyoctanoyl-[acyl-carrier protein]. (3R)-3-Hydroxyoctanoyl-[acyl-carrier protein] + NADP+ <=> 3-Oxooctanoyl-[acp] + NADPH + H+ (R04536, EC 1.1.1.100). Catalysed by 3-oxoacyl-[acyl-carrier protein] reductase: LMXM_27_2440.
* trans-Oct-2-enoyl-[acp] <=> Octanoyl-[acp]. Octanoyl-[acp] + NAD+ <=> trans-Oct-2-enoyl-[acp] + NADH + H+ (R04958, EC 1.3.1.9). Catalysed by enoyl-[acyl-carrier protein] reductase II: LMXM_33_0610.
